One subsystem of Path2Models BMID000000142389, a genome-scale metabolic model of Arthrospira platensis (strain NIES-39 / IAM M-135): 2 reactions and 2 genes.
The model assigns no subsystems; reactions are grouped by the KEGG pathway of their KEGG reaction, so a group may be only a fragment of its pathway. Arrows are two-way because the pipeline did not curate directions.

1. 4-Nitrophenyl phosphate phosphohydrolase, EC 3.1.3.1, 3.1.3.2, 3.1.3.41
   H2O + 4-nitrophenyl phosphate <=> H(+) + 4-nitrophenolate + phosphate  (intracellular)
   Genes: NIES39_O05070
   KEGG R03024

2. Benzoyl phosphate phosphohydrolase, EC 3.6.1.7
   H2O + Benzoyl phosphate <=> 2 H(+) + benzoate + phosphate  (intracellular)
   Genes: NIES39_C02350
   KEGG R01421

Subsystem: Aminobenzoate degradation